Cardiolipin Biosynthesis CL(10:0/i-17:0/20:0/i-21:0) (SMP0181946, PW183638)

Organism: Homo sapiens
Category: Metabolite Pathway / Metabolic

Description:
Cardiolipin (CL) is an important component of the inner mitochondrial membrane where it constitutes about 20% of the total lipid composition. It is essential for the optimal function of numerous enzymes that are involved in mitochondrial energy metabolism (Wikipedia). Cardiolipin biosynthesis occurs mainly in the mitochondria, but there also exists an alternative synthesis route for CDP-diacylglycerol that takes place in the endoplasmic reticulum. This second route may supplement this pathway. All membrane-localized enzymes are coloured dark green in the image. First, dihydroxyacetone phosphate (or glycerone phosphate) from glycolysis is used by the cytosolic enzyme glycerol-3-phosphate dehydrogenase [NAD(+)] to synthesize sn-glycerol 3-phosphate. Second, the mitochondrial outer membrane enzyme glycerol-3-phosphate acyltransferase esterifies an acyl-group to the sn-1 position of sn-glycerol 3-phosphate to form 1-acyl-sn-glycerol 3-phosphate (lysophosphatidic acid or LPA). Third, the enzyme 1-acyl-sn-glycerol-3-phosphate acyltransferase converts LPA into phosphatidic acid (PA or 1,2-diacyl-sn-glycerol 3-phosphate) by esterifying an acyl-group to the sn-2 position of the glycerol backbone. PA is then transferred to the inner mitochondrial membrane to continue cardiolipin synthesis. Fourth, magnesium-dependent phosphatidate cytidylyltransferase catalyzes the conversion of PA into CDP-diacylglycerol. Fifth, CDP-diacylglycerol--glycerol-3-phosphate 3-phosphatidyltransferase synthesizes phosphatidylglycerophosphate (PGP). Sixth, phosphatidylglycerophosphatase and protein-tyrosine phosphatase dephosphorylates PGP to form phosphatidylglycerol (PG). Last, cardiolipin synthase catalyzes the synthesis of cardiolipin by transferring a phosphatidyl group from a second CDP-diacylglycerol to PG. It requires a divalent metal cation cofactor.

Metabolites:
Glycerol 3-phosphate; Liver; Protein

References:
PMID 16678169, PMID 21173190, PMID 22409430, PMID 18238778, PMID 16460752, PMID 24549054, PMID 7772607, PMID 14702039, PMID 17974005